Path2Models BMID000000140495: Sulfur metabolism
Organism: Synechococcus sp. (strain ATCC 27144 / PCC 6301 / SAUG 1402/1)
13 reactions and 19 genes.
The model assigns no subsystems; reactions are grouped by the KEGG pathway of their KEGG reaction, so a group may be only a fragment of its pathway. Arrows are two-way because the pipeline did not curate directions.

1. O3-acetyl-L-serine:hydrogen-sulfide 2-amino-2-carboxyethyltransferase (MNXR30965_i), EC 2.5.1.47, 2.5.1.49, 2.5.1.65, 4.2.99.8
   acetate + L-cysteine zwitterion ⇌ O-acetyl-L-serine zwitterion + hydrogen sulfide  (intracellular)
   Genes: syc1337_c or syc2453_d or MetaCyc_GCDQ_1366_MONOMER or MetaCyc_GCDQ_2510_MONOMER

2. acetyl-CoA:L-serine O-acetyltransferase (MNXR4808_i), EC 2.3.1.30
   CoA + O-acetyl-L-serine zwitterion ⇌ acetyl-CoA(4-) + L-serine  (intracellular)
   Genes: syc1686_c or MetaCyc_GCDQ_1731_MONOMER

3. Hydrogen-sulfide:ferredoxin oxidoreductase (MNXR56739_i), EC 1.8.7.1
   8 H(+) + 3 reduced ferredoxin + HSO(3)(-) ⇌ 3 oxidized ferredoxin + 3 H2O + hydrogen sulfide  (intracellular)
   Genes: syc1478_c or MetaCyc_GCDQ_1511_MONOMER

4. hydrogen-sulfide:NADP+ oxidoreductase (MNXR32737_i), EC 1.8.1.2, 1.8.2.2
   3 H2O + 3 NADP(+) + hydrogen sulfide ⇌ 3 H(+) + 3 NADPH + HSO(3)(-)  (intracellular)
   Genes: syc1478_c or MetaCyc_GCDQ_1511_MONOMER

5. adenosine 3',5'-bisphosphate,sulfite:oxidized-thioredoxin oxidoreductase (3'-phosphoadenosine-5'-phosphosulfate -forming) (MNXR4102_i), EC 1.8.4.8
   H(+) + thioredoxin disulfide + adenosine 3',5'-bisphosphate + HSO(3)(-) ⇌ thioredoxin + 3'-phosphoadenosine-5'-phosphosulfate  (intracellular)
   Genes: syc1600_d or MetaCyc_GCDQ_1511_MONOMER or MetaCyc_GCDQ_1643_MONOMER

6. ATP:adenylylsulfate 3'-phosphotransferase (MNXR513_i), EC 2.7.1.25
   H(+) + 3'-phosphoadenosine-5'-phosphosulfate + ADP ⇌ adenosine 5'-phosphosulfate + ATP  (intracellular)
   Genes: syc0603_c or syc0577_c or syc1336_d or MetaCyc_GCDQ_613_MONOMER

7. ATP:sulfate adenylyltransferase (MNXR4764_i), EC 2.7.7.4
   H(+) + ATP + sulfate ⇌ diphosphate(3-) + adenosine 5'-phosphosulfate  (intracellular)
   Genes: syc1217_c or MetaCyc_GCDQ_1244_MONOMER

8. 3'-Phospho-5'-adenylyl sulfate 3'-phosphohydrolase (MNXR966_i), EC 3.1.3.7
   H2O + 3'-phosphoadenosine-5'-phosphosulfate ⇌ adenosine 5'-phosphosulfate + phosphate  (intracellular)
   Genes: syc0577_c or syc1336_d or syc0603_c

9. ADP:sulfate adenylyltransferase (MNXR4859_i), EC 2.7.7.5
   H(+) + sulfate + ADP ⇌ adenosine 5'-phosphosulfate + phosphate  (intracellular)
   Genes: syc1217_c

10. Adenylylsulfate sulfohydrolase (MNXR5457_i), EC 3.6.2.1
   H2O + adenosine 5'-phosphosulfate ⇌ 2 H(+) + AMP + sulfate  (intracellular)
   Genes: syc1217_c

11. hydrogen-sulfide:acceptor oxidoreductase (MNXR56720_i), EC 1.8.99.1
   3 H2O + hydrogen sulfide + an oxidized electron acceptor ⇌ 6 H(+) + AH2 + HSO(3)(-)  (intracellular)
   Genes: syc1478_c or MetaCyc_GCDQ_1511_MONOMER

12. thiosulfate:cyanide sulfurtranserase (MNXR1326_i), EC 2.8.1.1
   H(+) + hydrogen cyanide + trioxidosulfanidosulfate(1-) ⇌ H(+) + isothiocyanic acid + HSO(3)(-)  (intracellular)
   Genes: MetaCyc_GCDQ_1724_MONOMER or MetaCyc_GCDQ_2457_MONOMER

13. Succinyl-CoA:L-homoserine O-succinyltransferase (MNXR3051_i), EC 2.3.1.46
   CoA + O-succinyl-L-homoserinate(1-) ⇌ L-homoserine zwitterion + succinyl-CoA(5-)  (intracellular)
   Genes: syc1142_c

Genes: syc1217_c, MetaCyc_GCDQ_1244_MONOMER, syc0603_c, syc0577_c, syc1336_d, MetaCyc_GCDQ_613_MONOMER, syc1337_c, syc2453_d, MetaCyc_GCDQ_1366_MONOMER, MetaCyc_GCDQ_2510_MONOMER, syc1686_c, MetaCyc_GCDQ_1731_MONOMER, syc1142_c, syc1478_c, MetaCyc_GCDQ_1511_MONOMER, syc1600_d, MetaCyc_GCDQ_1643_MONOMER, MetaCyc_GCDQ_1724_MONOMER, MetaCyc_GCDQ_2457_MONOMER